Phenylalanine, tyrosine and tryptophan biosynthesis in Lentilactobacillus parabuchneri
Subsystem of Lactobacillus parabuchneri strain FAM21731 (Tjmoutinho/Lactobacillus), a genome-scale metabolic model of Lentilactobacillus parabuchneri. It holds 13 reactions and 12 genes.
The model file names no subsystems; reactions are grouped by the subsystem or pathway that their identifiers have in BiGG, VMH, KEGG or MetaCyc, so a group may be only a fragment of its pathway.

reaction | equation | compartment | EC | gene rule | PMID
rxn01739_c: ATP:shikimate 3-phosphotransferase | ATP + Shikimate <-> ADP + H+ + 3-phosphoshikimate | cytosol | 2.7.1.71 | 152331_._16_._peg_._701 | -
rxn01740_c: Shikimate:NADP+ 3-oxidoreductase | NADP + Shikimate <-> NADPH + H+ + 3-Dehydroshikimate | cytosol | 1.1.1.25, 1.1.1.282 | 152331_._16_._peg_._700 | -
rxn01255_c: 5-O-(1-Carboxyvinyl)-3-phosphoshikimate phosphate-lyase (chorismate-forming) | 5-O--1-Carboxyvinyl-3-phosphoshikimate -> Phosphate + Chorismate | cytosol | 4.2.3.5 | 152331_._16_._peg_._704 | -
rxn00727_c: Chorismate pyruvate-lyase (amino-accepting) | L-Glutamine + Chorismate -> Pyruvate + L-Glutamate + H+ + Anthranilate | cytosol | 4.1.3.27 | 152331_._16_._peg_._1005 | -
rxn00791_c: N-(5-Phospho-D-ribosyl)anthranilate:pyrophosphate phosphoribosyl-transferase | Anthranilate + PRPP -> PPi + H+ + N-5-phosphoribosyl-anthranilate | cytosol | 2.4.2.18 | 152331_._16_._peg_._1143 | -
rxn02508_c: N-(5-Phospho-beta-D-ribosyl)anthranilate ketol-isomerase | N-5-phosphoribosyl-anthranilate <-> 1-(2-carboxyphenylamino)-1-deoxyribulose 5-phosphate | cytosol | 5.3.1.24 | 152331_._16_._peg_._1141 | -
rxn02507_c: 1-(2-Carboxyphenylamino)-1-deoxy-D-ribulose-5-phosphate carboxy-lyase(cyclizing) | H+ + 1-(2-carboxyphenylamino)-1-deoxyribulose 5-phosphate -> H2O + CO2 + Indoleglycerol phosphate | cytosol | 4.1.1.48 | 152331_._16_._peg_._1142 | -
rxn01682_c: (1S,2R)-1-C-(indol-3-yl)glycerol 3-phosphate D-glyceraldehyde-3-phosphate-lyase | Indoleglycerol phosphate <-> Glyceraldehyde3-phosphate + indol | cytosol | 4.1.2.8, 4.2.1.20 | 152331_._16_._peg_._1139 and 152331_._16_._peg_._1140 | -
rxn00474_c: L-serine hydro-lyase (adding indole; L-tryptophan-forming) | L-Serine + indol -> H2O + L-Tryptophan | cytosol | 4.2.1.122, 4.2.1.20 | 152331_._16_._peg_._1139 and 152331_._16_._peg_._1140 | -
rxn00726_c: chorismate pyruvate-lyase (amino-accepting; anthranilate-forming) | NH3 + Chorismate -> H2O + Pyruvate + H+ + Anthranilate | cytosol | 4.1.3.27 | 152331_._16_._peg_._1005 | -
rxn01270_c: L-arogenate:2-oxoglutarate aminotransferase | Oxaloacetate + Pretyrosine <-> L-Aspartate + Prephenate | cytosol | 2.6.1.57, 2.6.1.78 | 152331_._16_._peg_._656 | -
rxn01332_c: Phosphoenolpyruvate:D-erythrose-4-phosphate C-(1-carboxyvinyl)transferase (phosphate hydrolysing, 2-carboxy-2-oxoethyl-forming) | H2O + Phosphoenolpyruvate + D-Erythrose4-phosphate -> Phosphate + DAHP | cytosol | 2.5.1.54, 4.1.2.15 | 152331_._16_._peg_._1006 | -
rxn02212_c: 2-Dehydro-3-deoxy-D-arabino-heptonate 7-phosphate phosphate-lyase (cyclyzing) | DAHP -> Phosphate + 5-Dehydroquinate | cytosol | 4.2.3.4 | 152331_._16_._peg_._1007 | -

Genes: 152331_._16_._peg_._1139, 152331_._16_._peg_._1140, 152331_._16_._peg_._701, 152331_._16_._peg_._1007, 152331_._16_._peg_._1005, 152331_._16_._peg_._700, 152331_._16_._peg_._704, 152331_._16_._peg_._656, 152331_._16_._peg_._1141, 152331_._16_._peg_._1143, 152331_._16_._peg_._1006, 152331_._16_._peg_._1142